Path2Models BMID000000141768: Phenylalanine metabolism
Organism: Prevotella melaninogenica (strain ATCC 25845 / DSM 7089 / JCM 6325 / VPI 2381 / B282)
11 reactions and 5 genes.
The model assigns no subsystems; reactions are grouped by the KEGG pathway of their KEGG reaction, so a group may be only a fragment of its pathway. Arrows are two-way because the pipeline did not curate directions.

1. L-Phenylalanine:2-oxoglutarate aminotransferase (MNXR32168_i), EC 2.6.1.1, 2.6.1.24, 2.6.1.42, 2.6.1.5, 2.6.1.57, 2.6.1.58, 2.6.1.60, 2.6.1.7, 2.6.1.9
   2-oxoglutarate + L-phenylalanine <-> keto-phenylpyruvate + L-glutamate  (intracellular)
   Genes: hisC or HMPREF0659_RS02065 or HMPREF0659_RS09035 or MetaCyc_GH7V_404_MONOMER

2. L-phenylalanine:NAD+ oxidoreductase (deaminating) (MNXR7121_i), EC 1.4.1.20, 1.4.1.9
   H2O + NAD(+) + L-phenylalanine <-> H(+) + NADH(2-) + NH4(+) + keto-phenylpyruvate  (intracellular)
   Genes: HMPREF0659_RS02065 or hisC or HMPREF0659_RS09035

3. (S)-3-hydroxyacyl-CoA:NAD+ oxidoreductase (MNXR60328_i), EC 1.1.1.157, 1.1.1.35
   H(+) + NADH(2-) + 3-oxoadipyl-CoA(5-) <-> 3-hydroxyadipyl-CoA + NAD(+)  (intracellular)

4. acetaldehyde:NAD+ oxidoreductase (CoA-acetylating) (MNXR353_i), EC 1.2.1.10
   H(+) + NADH(2-) + acetyl-CoA(4-) <-> CoA + acetaldehyde + NAD(+)  (intracellular)

5. L-Phenylalanine:oxygen oxidoreductase (deaminating) (MNXR10200_i), EC 1.4.3.2
   H2O + dioxygen + L-phenylalanine <-> NH4(+) + keto-phenylpyruvate + hydrogen peroxide  (intracellular)
   Genes: HMPREF0659_RS02065 or hisC or HMPREF0659_RS09035

6. L-phenylalanine:pyruvate aminotransferase (MNXR8072_i), EC 2.6.1.58
   pyruvate + L-phenylalanine <-> keto-phenylpyruvate + L-alanine zwitterion  (intracellular)
   Genes: HMPREF0659_RS02065 or hisC or HMPREF0659_RS09035

7. 2-oxepin-2(3H)-ylideneacetyl-CoA hydrolyase (MNXR61239_i), EC 3.7.1.16
   H2O + oxepin-CoA <-> 3-oxo-5,6-dehydrosuberyl-CoA semialdehyde  (intracellular)

8. 3-oxo-5,6-dehydrosuberyl-CoA semialdehyde:NADP+ oxidoreductase (MNXR61234_i), EC 1.17.1.7
   H2O + 3-oxo-5,6-dehydrosuberyl-CoA semialdehyde + NADP(+) <-> 2 H(+) + 3-oxo-5,6-dehydrosuberyl-CoA + NADPH  (intracellular)

9. 2-(1,2-epoxy-1,2-dihydrophenyl)acetyl-CoA isomerase (MNXR19039_i), EC 5.3.3.18
   oxepin-CoA <-> 2-(1,2-epoxy-1,2-dihydrophenyl)acetyl-CoA  (intracellular)
   Genes: MetaCyc_GH7V_1044_MONOMER

10. phenylacetyl-CoA:oxygen oxidoreductase (1,2-epoxidizing) (MNXR19040_i), EC 1.14.13.149
   H2O + 2-(1,2-epoxy-1,2-dihydrophenyl)acetyl-CoA + NADP(+) <-> H(+) + dioxygen + phenylacetyl-CoA(4-) + NADPH  (intracellular)

11. Phenylacetate:CoA ligase (MNXR4073_i), EC 6.2.1.-, 6.2.1.30
   diphosphate(3-) + AMP + phenylacetyl-CoA(4-) <-> CoA + ATP + phenylacetate  (intracellular)